De Novo Triacylglycerol Biosynthesis TG(i-21:0/i-14:0/10:0) (SMP0148504)

Organism: Mus musculus
Category: Metabolite Pathway / Metabolic

Reactions among these elements:
1. Dihydroxyacetone phosphate + NADH => Glycerol 3-phosphate + NAD; enzyme: Glycerol-3-phosphate dehydrogenase [NAD(+)], cytoplasmic (Gpd1)
2. Isoheneicosanoyl-CoA + Glycerol 3-phosphate => Coenzyme A + LysoPA(i-21:0/0:0); enzyme: Glycerol-3-phosphate acyltransferase (Gpam)
3. LysoPA(i-21:0/0:0) + Isotetradecanoyl-CoA => Coenzyme A + PA(i-21:0/i-14:0); enzyme: 1-Acyl-sn-glycerol-3-phosphate acyltransferase (Agpat2)
4. PA(i-21:0/i-14:0) + Water => DG(i-21:0/i-14:0/0:0) + Phosphate; enzyme: Phosphatidate phosphatase (Lpin1)
5. DG(i-21:0/i-14:0/0:0) + Decanoyl-CoA => TG(i-21:0/i-14:0/10:0) + Coenzyme A; enzyme: Diacylglycerol O-acyltransferase

Proteins:
Glycerol-3-phosphate dehydrogenase [NAD(+)], cytoplasmic (Gpd1, P13707)

Metabolites:
Coenzyme A; Decanoyl-CoA; DG(i-21:0/i-14:0/0:0); Dihydroxyacetone phosphate; Glycerol 3-phosphate; Hydrogen Ion; Isoheneicosanoyl-CoA; Isotetradecanoyl-CoA; LysoPA(i-21:0/0:0); NAD; NADH; PA(i-21:0/i-14:0); Phosphate; TG(i-21:0/i-14:0/10:0); Water

Description:
A triglyceride (TG, triacylglycerol, TAG, or triacylglyceride) is an ester derived from glycerol and three fatty acids. Triglycerides are the main constituents of body fat in humans and other animals, as well as vegetable fat. They are also present in the blood to enable the bidirectional transference of adipose fat and blood glucose from the liver, and are a major component of human skin oils. (Wikipedia) De novo biosynthesis of triglycerides is also known as the phosphatidic acid pathway, and it is mainly associated with the liver and adipose tissue. All membrane-localized enzymes are coloured dark green in the image. First, dihydroxyacetone phosphate (or glycerone phosphate) from glycolysis is used by the cytosolic enzyme glycerol-3-phosphate dehydrogenase [NAD(+)] to synthesize sn-glycerol 3-phosphate. Second, the mitochondrial outer membrane enzyme glycerol-3-phosphate acyltransferase esterifies an acyl-group to the sn-1 position of sn-glycerol 3-phosphate to form 1-acyl-sn-glycerol 3-phosphate (lysophosphatidic acid or LPA). The next three steps are localized to the endoplasmic reticulum membrane. The enzyme 1-acyl-sn-glycerol-3-phosphate acyltransferase converts LPA into phosphatidic acid (1,2-diacyl-sn-glycerol 3-phosphate) by esterifying an acyl-group to the sn-2 position of the glycerol backbone. Next, magnesium-dependent phosphatidate phosphatase catalyzes the conversion of phosphatidic acid into diacylglycerol. Last, the enzyme diacylglycerol O-acyltransferase synthesizes triacylglycerol from diacylglycerol and a fatty acyl-CoA.

References:
PMID 3027100, PMID 3755721, PMID 3015943, PMID 1721057, PMID 16682971, PMID 16141072, PMID 9299423, PMID 14656967, PMID 15367102, PMID 11792863, PMID 11138012, PMID 9789033